KBase model GCF_000196615.1: Histidine metabolism
Organism: Erwinia billingiae Eb661
16 reactions and 17 genes.
The model file names no subsystems; reactions are grouped by the subsystem or pathway that their identifiers have in BiGG, VMH, KEGG or MetaCyc, so a group may be only a fragment of its pathway.

- 2-Oxoglutarate + L-histidinol-phosphate ⇌ L-Glutamate + imidazole acetol-phosphate in the cytosol. 5-Amino-2-oxopentanoate:2-oxoglutarate aminotransferase (EC 2.6.1.9), encoded by hisC. KEGG R03243.
- H2O + N-Formyl-L-glutamate ⇌ L-Glutamate + Formate in the cytosol. N-Formyl-L-glutamate amidohydrolase (EC 3.5.1.68), encoded by hutG. KEGG R00525.
- ATP + PRPP → PPi + H+ + Phosphoribosyl-ATP in the cytosol. 1-(5-phospho-D-ribosyl)-ATP:diphosphate phospho-alpha-D-ribosyl-transferase (EC 2.4.2.17), encoded by hisG. KEGG R01071.
- H2O + Phosphoribosyl-ATP → PPi + 2 H+ + Phosphoribosyl-AMP in the cytosol. Phosphoribosyl-ATP pyrophosphohydrolase (EC 3.6.1.31), encoded by hisIE. KEGG R04035.
- H2O + Phosphoribosyl-AMP ⇌ phosphoribosylformiminoaicar-phosphate in the cytosol. 1-(5-phospho-D-ribosyl)-AMP 1,6-hydrolase (EC 3.5.4.19), encoded by hisIE. KEGG R04037.
- H+ + phosphoribosylformiminoaicar-phosphate ⇌ phosphoribulosylformimino-AICAR-phosphate in the cytosol. N-(5'-Phospho-D-ribosylformimino)-5-amino-1- (5''-phospho-D-ribosyl)-4-imidazolecarboxamide ketol-isomerase (EC 5.3.1.16), encoded by hisA. KEGG R04640.
- L-Glutamine + phosphoribulosylformimino-AICAR-phosphate → L-Glutamate + 2 H+ + D-erythro-imidazol-glycerol-phosphate + AICAR in the cytosol. Imidazole-glycerol-3-phosphate synthase (EC 2.4.2.-, 4.1.3.-, 4.3.2.10), encoded by hisF and hisH. KEGG R04558.
- D-erythro-imidazol-glycerol-phosphate → H2O + imidazole acetol-phosphate in the cytosol. D-erythro-1-(Imidazol-4-yl)glycerol 3-phosphate hydro-lyase (EC 4.2.1.19), encoded by hisB. KEGG R03457.
- H2O + L-histidinol-phosphate → Phosphate + L-Histidinol in the cytosol. L-Histidinol-phosphate phosphohydrolase (EC 3.1.3.15), encoded by hisB. KEGG R03013.
- NAD + L-Histidinol ⇌ NADH + H+ + L-Histidinal in the cytosol. L-Histidinol:NAD+ oxidoreductase (EC 1.1.1.23), encoded by hisD. KEGG R03012.
- H2O + NAD + L-Histidinal → NADH + 2 H+ + L-Histidine in the cytosol. L-Histidinal:NAD+ oxidoreductase (EC 1.1.1.23), encoded by hisD. KEGG R01163.
- L-Histidine → NH3 + Urocanate in the cytosol. L-histidine ammonia-lyase (urocanate-forming) (EC 4.3.1.3), encoded by hutH and EBC_RS08870. KEGG R01168.
- H+ + 4-Imidazolone-5-propanoate ⇌ H2O + Urocanate in the cytosol. 4,5-Dihydro-4-oxo-5-imidazolepropanoate hydro-lyase (EC 4.2.1.49), encoded by hutU. KEGG R02914.
- H2O + H+ + 4-Imidazolone-5-propanoate → N-Formimino-L-glutamate in the cytosol. 4-imidazolone-5-propanoate amidohydrolase (EC 3.5.2.7), encoded by hutI. KEGG R02288.
- H2O + N-Formimino-L-glutamate ⇌ NH3 + N-Formyl-L-glutamate in the cytosol. N-Formimino-L-glutamate iminohydrolase (EC 3.5.3.13), encoded by EBC_RS08830. KEGG R02286.
- H2O + NAD + Imidazole acetaldehyde → NADH + 2 H+ + 4-Imidazoleacetate in the cytosol. Imidazole acetaldehyde:NAD+ oxidoreductase (EC 1.2.1.3), encoded by EBC_RS15905 and exaC and EBC_RS12480. KEGG R04065.

Genes: hisC, hutH, EBC_RS08870, EBC_RS08830, hisG, hisB, hisD, hutG, hisIE, hisA, hutI, hisF, hisH, EBC_RS15905, exaC, EBC_RS12480, hutU